AGORA2 Blautia nov ERR2230073: genome-scale metabolic model of Blautia nov ERR2230073 (version 2.01)
AGORA2 reconstructs the metabolism of human-associated microbes: drafts from KBase/ModelSEED refined with the DEMETER pipeline (Heinken et al. 2023, PMID 36658342).

The model has 1129 reactions, 1039 metabolites and 839 genes. Metabolites by compartment: cytosol 917, extracellular space 122.

Subsystems (reactions, genes):
- Glycerophospholipid metabolism: 172, 25
- Transport, extracellular: 133, 156
- Exchange/demand reaction: 131, 128
- Fatty acid synthesis: 88, 7
- Cell wall biosynthesis: 53, 28
- Nucleotide interconversion: 44, 36
- Vitamin B12 metabolism: 26, 17
- Glycolysis/gluconeogenesis: 26, 38
- Pyrimidine synthesis: 23, 21
- Folate metabolism: 21, 16
- Starch and sucrose metabolism: 21, 31
- Valine, leucine, and isoleucine metabolism: 20, 14
- Pyruvate metabolism: 20, 25
- Peptide metabolism: 18, 4
- Methionine and cysteine metabolism: 17, 16
- Pentose phosphate pathway: 17, 25
- Ubiquinone and other terpenoid-quinone biosynthesis: 15, 2
- NAD metabolism: 15, 12
- Arginine and proline metabolism: 14, 25
- Aminosugar metabolism: 14, 16
- Terpenoid backbone biosynthesis: 14, 9
- Glycine, serine, alanine, and threonine metabolism: 12, 15
- Purine synthesis: 11, 10
- Histidine metabolism: 11, 11
- Purine catabolism: 10, 12
- Phenylalanine metabolism: 10, 13
- Citric acid cycle: 10, 7
- Vitamin B2 metabolism: 9, 8
- Urea cycle: 8, 10
- CoA synthesis: 8, 7
- Alanine and aspartate metabolism: 8, 12
- Tryptophan metabolism: 8, 7
- Pyrimidine catabolism: 8, 7
- Lysine metabolism: 7, 8
- Vitamin B6 metabolism: 7, 6
- Fructose and mannose metabolism: 7, 13
- Pentose and glucuronate interconversions: 6, 7
- Reactions with no subsystem: 6, 15
- Wood-Ljungdahl Pathway: 6, 0
- Thiamine metabolism: 6, 9
- Galactose metabolism: 5, 16
- Plant polysaccharide degradation: 5, 4
- Glutamate metabolism: 5, 10
- Propanoate metabolism: 4, 7
- Nucleotide salvage pathway: 4, 3
- Heme synthesis: 4, 4
- Cholesterol metabolism: 4, 3
- Glyoxylate and dicarboxylate metabolism: 4, 8
- Inositol phosphate metabolism: 4, 2
- Unassigned: 4, 6
- Beta-alanine metabolism: 3, 1
- Tyrosine metabolism: 3, 7
- Fatty acid oxidation: 2, 3
- Glutathione metabolism: 2, 4
- Nucleotide sugar metabolism: 2, 3
- Lipopolysaccharide biosynthesis: 2, 4
- tRNA Charging: 2, 2
- Biotin metabolism: 1, 4
- Benzoate degradation: 1, 4
- Methane metabolism: 1, 3
- Tetrahydrobiopterin metabolism: 1, 1
- Squalene and cholesterol synthesis: 1, 1
- Oxidative phosphorylation: 1, 1
- Porphyrin and chlorophyll metabolism: 1, 1
- Selenoamino acid metabolism: 1, 1
- ROS detoxification: 1, 4
- Sulfur metabolism: 1, 2